Pathway: Biosynthesis of nucleotide sugars - Novosphingobium rhizosphaerae
KEGG pathway nrz01250
Organism: Novosphingobium rhizosphaerae (Prokaryotes > Bacteria > Alphaproteobacteria > Novosphingobium)
Projected from a reference pathway through KEGG orthologs, so not all of it need apply to this organism.
Only part of this genome's gene assignments is listed here.
Class: Pathway map

## UDP-MurNAc biosynthesis, Fru-6P => UDP-MurNAc (module M00995, complete in this genome)
Step 1: D-Fructose 6-phosphate => D-Glucosamine 6-phosphate. L-Glutamine + D-Fructose 6-phosphate <=> L-Glutamate + D-Glucosamine 6-phosphate (R00768, EC 2.6.1.16). Catalysed by glutamine---fructose-6-phosphate transaminase (isomerizing): glmS (R9J51_19350).
Step 2: D-Glucosamine 6-phosphate => alpha-D-Glucosamine 1-phosphate. Reaction R02060.
Step 3: alpha-D-Glucosamine 1-phosphate => N-Acetyl-alpha-D-glucosamine 1-phosphate. Acetyl-CoA + alpha-D-Glucosamine 1-phosphate <=> CoA + N-Acetyl-alpha-D-glucosamine 1-phosphate (R05332, EC 2.3.1.157). Catalysed by bifunctional UDP-N-acetylglucosamine pyrophosphorylase / glucosamine-1-phosphate N-acetyltransferase: glmU (R9J51_19370).
Step 4: N-Acetyl-alpha-D-glucosamine 1-phosphate => UDP-N-acetyl-alpha-D-glucosamine. UTP + N-Acetyl-alpha-D-glucosamine 1-phosphate <=> Diphosphate + UDP-N-acetyl-alpha-D-glucosamine (R00416, EC 2.7.7.23). Catalysed by bifunctional UDP-N-acetylglucosamine pyrophosphorylase / glucosamine-1-phosphate N-acetyltransferase: glmU.
Step 5: UDP-N-acetyl-alpha-D-glucosamine => UDP-N-acetyl-3-(1-carboxyvinyl)-D-glucosamine. Phosphoenolpyruvate + UDP-N-acetyl-alpha-D-glucosamine <=> UDP-N-acetyl-3-(1-carboxyvinyl)-D-glucosamine + Orthophosphate (R00660, EC 2.5.1.7). Catalysed by UDP-N-acetylglucosamine 1-carboxyvinyltransferase: murA (R9J51_05220).
Step 6: UDP-N-acetyl-3-(1-carboxyvinyl)-D-glucosamine => UDP-N-acetylmuramate. Reaction R03191 or R03192.

## Further reactions
  alpha-D-Glucose 6-phosphate => D-Glucose 1-phosphate. D-Glucose 1-phosphate <=> alpha-D-Glucose 6-phosphate (R00959, EC 5.4.2.2). Catalysed by phosphoglucomutase: R9J51_10525.
  UDP-glucose <=> UDP-alpha-D-galactose (R00291, EC 5.1.3.2). Catalysed by UDP-glucose 4-epimerase: galE (R9J51_02705).
  D-Glucose 1-phosphate => ADP-glucose. ATP + D-Glucose 1-phosphate <=> Diphosphate + ADP-glucose (R00948, EC 2.7.7.27). Catalysed by glucose-1-phosphate adenylyltransferase: glgC (R9J51_10535).

## Modules complete in this genome
  UDP-Glc biosynthesis, Glc => UDP-Glc (M00549)
  UDP-GlcNAc biosynthesis, prokaryotes, Fru-6P => UDP-GlcNAc (M00909)
  UDP-MurNAc biosynthesis, Fru-6P => UDP-MurNAc (M00995)
